One subsystem of Gut microbiome atlas model msp_0821, a genome-scale metabolic model of [Firmicutes] bacterium CAG:313 (metagenomic species pangenome msp_0821): 4 reactions.
The model file names no subsystems; reactions are grouped by the subsystem or pathway that their identifiers have in BiGG, VMH, KEGG or MetaCyc, so a group may be only a fragment of its pathway.

- L-Glutamate <-> D-Glutamate in the cytosol. L-Glutamate racemase (EC 5.1.1.3), no gene assigned.
- ATP + D-Glutamate + UDP-N-acetylmuramoyl-L-alanine -> ADP + Phosphate + H+ + UDP-N-acetylmuramoyl-L-alanyl-D-glutamate in the cytosol. UDP-N-acetylmuramoyl-L-alanine:D-glutamate ligase(ADP-forming) (EC 6.3.2.9), no gene assigned.
- H2O + D-Glutamine -> NH3 + D-Glutamate in the cytosol. D-Glutamine amidohydrolase (EC 3.5.1.2, 3.5.1.35, 3.5.1.38), no gene assigned.
- ATP + L-Alanine + UDP-MurNAc -> ADP + Phosphate + H+ + UDP-N-acetylmuramoyl-L-alanine in the cytosol. UDP-N-acetylmuramate:L-alanine ligase (ADP-forming) (EC 6.3.2.8), no gene assigned.

Subsystem: D-Glutamine and D-glutamate metabolism